Purine metabolism in Streptococcus sp. FDAARGOS_522
Subsystem of 2420310.3 (emmamglass/Bacterial_Pathogens_GENRE_Database), a genome-scale metabolic model of Streptococcus sp. FDAARGOS_522. It holds 87 reactions and 100 genes.
The model file names no subsystems; reactions are grouped by the subsystem or pathway that their identifiers have in BiGG, VMH, KEGG or MetaCyc, so a group may be only a fragment of its pathway.
The model names genes by KEGG entries, such as rga:RGR602_CH00817. These are probably homologs, not this organism's own genes.

1. Adenylate Cyclase, Nucleus, EC 4.6.1.1
   ATP => cAMP + PPi + H+  (cytosol)
   Genes: rga:RGR602_CH00817 or bof:FQV39_14950 or ter:Tery_3412 or lfs:HFV01_24045 or moc:BB934_28650 or aba:Acid345_2395 or mtun:MTUNDRAET4_3141 or dfl:DFE_0830 or arp:NIES39_E02730

2. Guanylate Cyclase, Nucleus, EC 4.6.1.1, 4.6.1.2
   GTP => cGMP + PPi + H+  (cytosol)
   Genes: rga:RGR602_CH00817 or bof:FQV39_14950 or ter:Tery_3412 or lfs:HFV01_24045 or moc:BB934_28650 or aba:Acid345_2395 or mtun:MTUNDRAET4_3141 or dfl:DFE_0830 or arp:NIES39_E02730

3. Deoxyadenosine 5'-Triphosphate:Dna Deoxynucleotidyltransferase (Dna-Directed), EC 2.7.7.7
   PPi => dATP  (cytosol)
   Genes: hcv:FTV88_1571 or rrs:RoseRS_1899 or sag:SAG0002 or sak:SAK_1324 or epo:Epro_0972 or sagm:BSA_19280 or sag:SAG0787 or rbar:AWN76_001780 or salq:SYNTR_2004 or sak:SAK_1773 or sag:SAG0939 or san:gbs1625 or sag:SAG0828 or sag:SAG0389

4. dATP:pyruvate 2-O-phosphotransferase, EC 2.7.1.40
   dADP + Phosphoenolpyruvate + H+ <=> Pyruvate + dATP  (cytosol)
   Genes: sag:SAG0941

5. GTP:pyruvate 2-O-phosphotransferase, EC 2.7.1.40
   GDP + Phosphoenolpyruvate + H+ <=> Pyruvate + GTP  (cytosol)
   Genes: sag:SAG0941

6. dATP:pyruvate O2-phosphotransferase, EC 2.7.1.40
   dGDP + Phosphoenolpyruvate + H+ <=> Pyruvate + dGTP  (cytosol)
   Genes: sag:SAG0941

7. 2'-Deoxyguanosine 5'-triphosphate diphosphohydrolase, EC 3.6.1.-, 3.6.1.19
   H2O + dGTP => dGMP + PPi + 2 H+  (cytosol)
   Genes: ntr:B0W44_04475 or sag:SAG1599

8. 2'-Deoxyguanosine 5'-monophosphate phosphohydrolase, EC 3.1.3.5
   H2O + dGMP => Deoxyguanosine + Phosphate  (cytosol)
   Genes: paee:R70331_06225 or sagm:BSA_14120 or bih:BIP78_1623 or llm:llmg_0192

9. Dgmp Phosphotransferase, EC 2.7.4.12, 2.7.4.8
   ATP + H+ + dGMP <=> ADP + dGDP  (cytosol)
   Genes: sag:SAG0313

10. 2'-Deoxyguanosine 5'-diphosphate:oxidized-thioredoxin, EC 1.17.4.1
   GDP + trdrd <=> H2O + dGDP + trdox  (cytosol)
   Genes: jpo:G7058_09485 or sagm:BSA_9060 or sage:EN72_02505 or sag:SAG0418 or abi:Aboo_1160 or sag:SAG0819

11. Dgdp Phosphotransferase, EC 2.7.4.6
   ATP + dGDP <=> ADP + dGTP  (cytosol)
   Genes: sag:SAG0905

12. 2'-Deoxyguanosine 5'-Triphosphate:Oxydized-Thioredoxin 2'-Oxidoreductase, EC 1.17.4.2
   GTP + trdrd <=> H2O + dGTP + trdox  (cytosol)
   Genes: cst:CLOST_2257

13. 2'-Deoxyadenosine 5'-diphosphate:oxidized-thioredoxin, EC 1.17.4.1
   ADP + trdrd <=> H2O + dADP + trdox  (cytosol)
   Genes: jpo:G7058_09485 or sagm:BSA_9060 or sage:EN72_02505 or sag:SAG0418 or abi:Aboo_1160 or sag:SAG0819

14. Atp:Damp Phosphotransferase, EC 2.7.4.11, 2.7.4.3
   ATP + H+ + dAMP <=> ADP + dADP  (cytosol)
   Genes: sag:SAG0079

15. Dadp Phosphotransferase, EC 2.7.4.6
   ATP + dADP <=> ADP + dATP  (cytosol)
   Genes: sag:SAG0905

16. 2'-Deoxyadenosine 5'-Triphosphate:Oxydized-Thioredoxin 2'-Oxidoreductase, EC 1.17.4.2
   ATP + trdrd <=> H2O + dATP + trdox  (cytosol)
   Genes: cst:CLOST_2257

17. Deoxyguanosine 5'-Triphosphate:Dna Deoxynucleotidyltransferase (Dna-Directed), EC 2.7.7.7
   PPi => dGTP  (cytosol)
   Genes: hcv:FTV88_1571 or rrs:RoseRS_1899 or sag:SAG0002 or sak:SAK_1324 or epo:Epro_0972 or sagm:BSA_19280 or sag:SAG0787 or rbar:AWN76_001780 or salq:SYNTR_2004 or sak:SAK_1773 or sag:SAG0939 or san:gbs1625 or sag:SAG0828 or sag:SAG0389

18. ATP:carbamate phosphotransferase, EC 2.7.2.2
   ADP + 2 H+ + Carbamoylphosphate => ATP + CO2 + NH3  (cytosol)
   Genes: sags:SaSA20_1764 or sagm:BSA_21150

19. XTP pyrophosphohydrolase, EC 3.6.1.-, 3.6.1.19, 3.6.1.66
   XTP + H2O => XMP + PPi + 2 H+  (cytosol)
   Genes: ntr:B0W44_04475 or sag:SAG1599

20. Xanthosine 5'-Phosphate Phosphohydrolase, EC 3.1.3.5
   H2O + XMP => Xanthosine + Phosphate  (cytosol)
   Genes: paee:R70331_06225 or sagm:BSA_14120 or bih:BIP78_1623 or llm:llmg_0192

21. RXN0-363, EC 3.2.2.1, 3.2.2.8
   H2O + Xanthosine <=> D-Ribose + XAN  (cytosol)
   Genes: sag:SAG0528

22. Xanthosine:Orthophosphate Ribosyltransferase, EC 2.4.2.-, 2.4.2.1
   XAN + Ribose 1-phosphate => Phosphate + Xanthosine  (cytosol)
   Genes: sag:SAG1178 or sagm:BSA_12590

23. Xmp:Pyrophosphate Phosphoribosyltransferase, EC 2.4.2.22, 2.4.2.8
   PRPP + XAN => PPi + H+ + XMP  (cytosol)
   Genes: sag:SAG1086 or sag:SAG0015 or jep:BW721_03230

24. IMP dehydrogenase, EC 1.1.1.205
   H2O + NAD + IMP <=> NADH + H+ + XMP  (cytosol)
   Genes: mvu:Metvu_1243 or sag:SAG2159 or acf:AciM339_0729

25. Gmp Synthetase, EC 6.3.4.1, 6.3.5.2
   ATP + NH3 + XMP => PPi + AMP + 3 H+ + GMP  (cytosol)
   Genes: chv:CHELV3228_0390 or sag:SAG0967

26. 5'-AMP nucleotidase, EC 3.1.3.5
   H2O + GMP <=> Guanosine + Phosphate  (cytosol)
   Genes: paee:R70331_06225 or sagm:BSA_14120 or bih:BIP78_1623 or llm:llmg_0192

27. Guanosine ribohydrolase, EC 3.2.2.1
   H2O + Guanosine <=> Guanine + beta-D-Ribofuranose  (cytosol)
   Genes: sag:SAG0528

28. Diphosphate 5-Phospho-Alpha-D-Ribosyltransferase, EC 2.4.2.22, 2.4.2.7, 2.4.2.8
   PRPP + Guanine => PPi + H+ + GMP  (cytosol)
   Genes: syf:Synpcc7942_2454 or sag:SAG1205 or sag:SAG1086 or sag:SAG0015 or jep:BW721_03230

29. Inosine-5'-Phosphate:Nadp+ Oxidoreductase (Aminating), EC 1.6.6.8, 1.7.1.7
   NADPH + 2 H+ + GMP => NADP + NH3 + IMP  (cytosol)
   Genes: san:gbs1154

30. 5'-AMP nucleotidase, EC 3.1.3.5, 3.1.3.99
   H2O + IMP <=> Inosine + Phosphate  (cytosol)
   Genes: paee:R70331_06225 or sagm:BSA_14120 or bih:BIP78_1623 or llm:llmg_0192

31. Adenosine Deaminase, EC 3.5.4.4
   H2O + H+ + Adenosine <=> NH3 + Inosine  (cytosol)
   Genes: sag:SAG0538

32. Inosinase, EC 3.2.2.1, 3.2.2.2
   H2O + Inosine <=> HYXN + beta-D-Ribofuranose  (cytosol)
   Genes: sag:SAG0528

33. Inosine:Phosphate Alpha-D-Ribosyltransferase, EC 2.4.2.1, 2.4.2.15
   HYXN + Ribose 1-phosphate => Phosphate + Inosine  (cytosol)
   Genes: sag:SAG1178 or sagm:BSA_12590

34. Deoxyinosine:orthophosphate ribosyltransferase, EC 2.4.2.1, 2.4.2.4
   HYXN + deoxyribose-1-phosphate => Deoxyinosine + Phosphate  (cytosol)
   Genes: sag:SAG1178 or sagm:BSA_12590

35. Deoxyadenosine Aminohydrolase, EC 3.5.4.4
   H2O + H+ + Deoxyadenosine <=> NH3 + Deoxyinosine  (cytosol)
   Genes: sag:SAG0538

36. Hypoxanthine Phosphoribosyltransferase, EC 2.4.2.8
   PRPP + HYXN => PPi + H+ + IMP  (cytosol)
   Genes: sag:SAG0015

37. ADENYLOSUCCINATE-SYNTHASE-RXN, EC 6.3.4.4
   GTP + L-Aspartate + IMP => Adenylosuccinate + Phosphate + GDP + 2 H+  (cytosol)
   Genes: sak:SAK_1838

38. 6-N-(1,2-dicarboxyethyl)AMP AMP-lyase, EC 4.3.2.2
   Adenylosuccinate <=> AMP + Fumarate  (cytosol)
   Genes: sag:SAG0047

39. 6-N-(1,2-Dicarboxyethyl)Amp Amp-Lyase, EC 4.3.2.2
   SAICAR <=> Fumarate + AICAR  (cytosol)
   Genes: sag:SAG0047

40. 10-Formyltetrahydrofolate:5'-phosphoribosyl-5-amino-4-, EC 2.1.2.3
   10-Formyltetrahydrofolate + AICAR <=> FAICAR + Tetrahydrofolate  (cytosol)
   Genes: sag:SAG0030

41. Phosphoribosylglycinamide Formyltransferase, EC 2.1.2.2
   10-Formyltetrahydrofolate + GAR <=> H+ + Tetrahydrofolate + N-Formyl-GAR  (cytosol)
   Genes: san:gbs0027

42. Phosphoribosylformylglycinamidine Synthase, EC 6.3.5.3
   H2O + ATP + L-Glutamine + N-Formyl-GAR => ADP + Phosphate + L-Glutamate + H+ + 5'-Phosphoribosylformylglycinamidine  (cytosol)
   Genes: san:gbs0024

43. Phosphoribosylformylglycinamidine Cyclo-Ligase, EC 6.3.3.1
   5'-Phosphoribosylformylglycinamidine + ATP <=> AIR + ADP + Phosphate + H+  (cytosol)
   Genes: san:gbs0026 or bpro:PMF13cell1_05378

44. 5-Amino-1-(5-Phospho-D-Ribosyl)Imidazole:Carbon-Dioxide Ligase (Adp-Forming), EC 6.3.4.18
   ATP + H2CO3 + AIR => 5-phosphoribosyl-5-carboxyaminoimidazole + ADP + Phosphate + 2 H+  (cytosol)
   Genes: sag:SAG0045

45. IMP 1,2-hydrolase (decyclizing), EC 2.1.2.3, 3.5.4.10
   FAICAR => H2O + IMP  (cytosol)
   Genes: sag:SAG0030

46. N-Ribosyladenine Ribohydrolase, EC 3.2.2.1, 3.2.2.7
   H2O + Adenosine <=> Adenine + beta-D-Ribofuranose  (cytosol)
   Genes: sag:SAG0528

47. ADENPRIBOSYLTRAN-RXN, EC 2.4.2.7, 2.4.2.8
   PRPP + Adenine => PPi + AMP + H+  (cytosol)
   Genes: syf:Synpcc7942_2454 or sag:SAG1205 or sag:SAG0015

48. Purine Nucleoside Phosphorylase, EC 2.4.2.1
   Phosphate + Adenosine <=> Adenine + Ribose 1-phosphate  (cytosol)
   Genes: sag:SAG1178 or sagm:BSA_12590

49. Deoxyadenosine:orthophosphate ribosyltransferase, EC 2.4.2.1
   Adenine + deoxyribose-1-phosphate => Phosphate + Deoxyadenosine  (cytosol)
   Genes: sag:SAG1178 or sagm:BSA_12590

50. ATP:deoxyadenosine 5'-phosphotransferase, EC 2.7.1.76
   ATP + Deoxyadenosine <=> ADP + dAMP + H+  (cytosol)
   Genes: ldb:Ldb2196

51. 2'-Deoxyadenosine 5'-monophosphate phosphohydrolase, EC 3.1.3.5
   H2O + dAMP => Phosphate + Deoxyadenosine  (cytosol)
   Genes: paee:R70331_06225 or sagm:BSA_14120 or bih:BIP78_1623 or llm:llmg_0192

52. Purine Nucleoside Phosphorylase, EC 2.4.2.1, 2.4.2.15
   Guanine + Ribose 1-phosphate => Phosphate + Guanosine  (cytosol)
   Genes: sag:SAG1178 or sagm:BSA_12590

53. Guanylate Kinase, EC 2.7.4.8
   ATP + H+ + GMP <=> ADP + GDP  (cytosol)
   Genes: sag:SAG0313

54. Deoxyguanosine:orthophosphate ribosyltransferase, EC 2.4.2.1, 2.4.2.4
   deoxyribose-1-phosphate + Guanine => Phosphate + Deoxyguanosine  (cytosol)
   Genes: sag:SAG1178 or sagm:BSA_12590

55. GMP synthase, EC 6.3.5.2
   H2O + ATP + L-Glutamine + XMP => PPi + AMP + L-Glutamate + 3 H+ + GMP  (cytosol)
   Genes: chv:CHELV3228_0390 or sag:SAG0967

56. GTP diphosphohydrolase (diphosphate-forming), EC 3.6.1.19, 3.6.1.8
   H2O + GTP => GMP + PPi + 2 H+  (cytosol)
   Genes: ntr:B0W44_04475 or sag:SAG1599

57. Sulfate Adenylyltransferase, EC 2.7.7.4
   APS + PPi => ATP + Sulfate  (cytosol)
   Genes: rpd:RPD_1153 or cfm:BJL90_12025 or xau:Xaut_1400 or fer:FNB15_04195 or mym:A176_004709 or gur:Gura_3828

58. Adenylylsulfate Kinase, EC 2.7.1.25
   ATP + APS <=> 3-phosphoadenylylsulfate + ADP + H+  (cytosol)
   Genes: rpd:RPD_1153 or cfm:BJL90_12025 or xau:Xaut_1400 or fer:FNB15_04195 or mym:A176_004709 or gur:Gura_3828

59. AMP polynucleotidylexotransferase, EC 2.7.7.19, 2.7.7.48, 2.7.7.6
   PPi => ATP  (cytosol)
   Genes: sag:SAG0084 or sagm:BSA_2170 or coo:CCU_27490 or sag:SAG0161 or sag:SAG0314 or sags:SaSA20_0104

60. Gtp:Rna Guanylyltransferase (Dna-Directed), EC 2.7.7.48, 2.7.7.6
   PPi => GTP  (cytosol)
   Genes: sag:SAG0084 or sagm:BSA_2170 or coo:CCU_27490 or sag:SAG0161 or sag:SAG0314 or sags:SaSA20_0104

61. 5'-Nucleotidase, EC 3.1.3.5
   H2O + AMP => Adenosine + Phosphate  (cytosol)
   Genes: paee:R70331_06225 or sagm:BSA_14120 or bih:BIP78_1623 or llm:llmg_0192

62. Adp-Ribose Pyrophosphatase, EC 3.6.1.-, 3.6.1.13, 3.6.1.21
   ADPribose + H2O => AMP + 2 H+ + ribose-5-phosphate  (cytosol)
   Genes: sag:SAG1537 or sula:BFU36_10370

63. Phosphoribosylaminoimidazole-Succinocarboxamide Synthetase, EC 6.3.2.6
   5'-Phosphoribosyl-4-carboxy-5-aminoimidazole + ATP + L-Aspartate => SAICAR + ADP + Phosphate + 2 H+  (cytosol)
   Genes: san:gbs0023

64. APS:ATP adenylyltransferase, EC 2.7.7.53
   ATP + APS => AppppA + Sulfate + H+  (cytosol)
   Genes: paeq:R50912_01205 or cef:CE0265

65. ADP:ATP adenylyltransferase, EC 2.7.7.53
   ATP + ADP => Phosphate + H+ + AppppA  (cytosol)
   Genes: paeq:R50912_01205 or cef:CE0265

66. 1-(5'-Phosphoribosyl)-5-Amino-4-Imidazolecarboxamide:Pyrophosphate Phosphoribosyltransferase, EC 2.4.2.7
   5-Amino-4-imidazolecarboxyamide + PRPP => AICAR + PPi + H+  (cytosol)
   Genes: syf:Synpcc7942_2454 or sag:SAG1205

67. 2',3'-Cyclic GMP 3'-nucleotidohydrolase, EC 3.1.4.16
   2',3'-Cyclic GMP + H2O <=> Gp + H+  (cytosol)
   Genes: sagm:BSA_19580

68. 3'-nucleotidase (GMP), EC 3.1.3.6
   H2O + Gp => Phosphate + Guanosine  (cytosol)
   Genes: sagm:BSA_19580

69. 2',3'-Cyclic AMP 3'-nucleotidohydrolase, EC 3.1.4.16
   2',3'-Cyclic AMP + H2O <=> 3'-AMP + H+  (cytosol)
   Genes: sagm:BSA_19580

70. 3'-Adenosine monophosphate phosphohydrolase, EC 3.1.3.6
   H2O + 3'-AMP => Phosphate + Adenosine  (cytosol)
   Genes: sagm:BSA_19580

71. 5-carboxyamino-1-(5-phospho-D-ribosyl)imidazole carboxymutase, EC 5.4.99.18
   5'-Phosphoribosyl-4-carboxy-5-aminoimidazole => 5-phosphoribosyl-5-carboxyaminoimidazole + H+  (cytosol)
   Genes: sag:SAG0044

72. Adenylokinase, EC 2.7.4.3
   ATP + AMP + H+ <=> 2 ADP  (cytosol)
   Genes: sag:SAG0079

73. Gtp Diphosphokinase, EC 2.7.6.5
   ATP + GTP <=> AMP + 2 H+ + Guanosine 5'-triphosphate,3'-diphosphate  (cytosol)
   Genes: sag:SAG1940 or lai:LAC30SC_07970 or sag:SAG1095 or san:gbs1399

74. Guanosine-5'-Triphosphate,3'-Diphosphate Pyrophosphatase, EC 3.6.1.11, 3.6.1.40
   Guanosine 5'-triphosphate,3'-diphosphate + H2O => Guanosine 3',5'-bis(diphosphate) + Phosphate + H+  (cytosol)
   Genes: tav:G4V39_10830

75. Guanosine-3',5'-bis(diphosphate) 3'-pyrophosphohydrolase, EC 3.1.7.2
   H2O + Guanosine 3',5'-bis(diphosphate) => PPi + GDP  (cytosol)
   Genes: sag:SAG1940

76. 3.6.4.9-RXN, EC 3.6.1.15, 3.6.1.3, 3.6.1.5
   H2O + ATP => ADP + Phosphate + H+  (cytosol)
   Genes: gfo:GFO_1184 or dwd:DSCW_48280 or saf:SULAZ_1426 or sag:SAG0385

77. Polyribonucleotide:Phosphate Guanylyltransferase, EC 2.7.7.8
   Phosphate => GDP  (cytosol)
   Genes: sdq:SDSE167_0266 or cso:CLS_37830 or sak:SAK_0266

78. Polyribonucleotide:Phosphate Adenylyltransferase, EC 2.7.7.8
   Phosphate => ADP  (cytosol)
   Genes: sdq:SDSE167_0266 or cso:CLS_37830 or sak:SAK_0266

79. Urate,Nadh:Oxygen Oxidoreductase (5-Hydroxyisourate Forming), EC 1.14.13.113
   Urate + NADH + O2 + H+ => 5-Hydroxyisourate + H2O + NAD  (cytosol)
   Genes: kgy:EHF36_08190

80. Glutamine Ribosylpyrophosphate 5-Phosphate Amidotransferase, EC 2.4.2.14
   H2O + L-Glutamine + PRPP => PPi + L-Glutamate + H+ + 5-Phosphoribosylamine  (cytosol)
   Genes: san:gbs0025

81. Phosphoribosylglycinamide Synthetase, EC 6.3.4.13
   5-Phosphoribosylamine + ATP + Glycine => ADP + Phosphate + H+ + GAR  (cytosol)
   Genes: sag:SAG0043

82. ATP:IDP phosphotransferase, EC 2.7.4.6
   ATP + IDP <=> ADP + ITP  (cytosol)
   Genes: sag:SAG0905

83. Inosine 5'-triphosphate pyrophosphohydrolase, EC 3.6.1.-, 3.6.1.19, 3.6.1.8
   ITP + H2O => IMP + PPi + 2 H+  (cytosol)
   Genes: ntr:B0W44_04475 or sag:SAG1599

84. ATP:ADP phosphatransferase
   =>
   Genes: sag:SAG0905 Closed in the default model.

85. Gdp Phosphotransferase, EC 2.7.4.6
   ATP + GDP <=> ADP + GTP  (cytosol)
   Genes: sag:SAG0905

86. Atp:Didp Phosphotransferase, EC 2.7.4.6
   dIDP + ATP <=> dITP + ADP  (cytosol)
   Genes: sag:SAG0905

87. 2'-Deoxyinosine-5'-triphosphate pyrophosphohydrolase, EC 3.6.1.-, 3.6.1.19
   dITP + H2O => dIMP + PPi + 2 H+  (cytosol)
   Genes: ntr:B0W44_04475 or sag:SAG1599

Genes: ldb:Ldb2196, rga:RGR602_CH00817, bof:FQV39_14950, ter:Tery_3412, lfs:HFV01_24045, moc:BB934_28650, aba:Acid345_2395, mtun:MTUNDRAET4_3141, dfl:DFE_0830, arp:NIES39_E02730, tav:G4V39_10830, hcv:FTV88_1571, rrs:RoseRS_1899, sag:SAG0002, sak:SAK_1324, epo:Epro_0972, sagm:BSA_19280, sag:SAG0787, rbar:AWN76_001780, salq:SYNTR_2004, sak:SAK_1773, sag:SAG0939, san:gbs1625, sag:SAG0828, sag:SAG0389, sags:SaSA20_1764, sagm:BSA_21150, ntr:B0W44_04475, sag:SAG1599, rpd:RPD_1153, cfm:BJL90_12025, xau:Xaut_1400, fer:FNB15_04195, mym:A176_004709, gur:Gura_3828, sag:SAG0084, sagm:BSA_2170, coo:CCU_27490, sag:SAG0161, sag:SAG0314, sags:SaSA20_0104, sag:SAG0941, paee:R70331_06225, sagm:BSA_14120, bih:BIP78_1623, llm:llmg_0192, sag:SAG1537, sula:BFU36_10370, san:gbs0023, paeq:R50912_01205, cef:CE0265, syf:Synpcc7942_2454, sag:SAG1205, sag:SAG0015, sag:SAG1086, jep:BW721_03230, mvu:Metvu_1243, sag:SAG2159, acf:AciM339_0729, sagm:BSA_19580, san:gbs1154, sag:SAG0313, sag:SAG1178, sagm:BSA_12590, sak:SAK_1838, san:gbs0027, jpo:G7058_09485, sagm:BSA_9060, sage:EN72_02505, sag:SAG0418, abi:Aboo_1160, sag:SAG0819, sag:SAG0538, san:gbs0026, bpro:PMF13cell1_05378, san:gbs0024, sag:SAG0044, sag:SAG0079, sag:SAG1940, lai:LAC30SC_07970, sag:SAG1095, san:gbs1399, chv:CHELV3228_0390, sag:SAG0967, gfo:GFO_1184, dwd:DSCW_48280, saf:SULAZ_1426, sag:SAG0385, sdq:SDSE167_0266, cso:CLS_37830, sak:SAK_0266, cst:CLOST_2257, kgy:EHF36_08190, sag:SAG0045, sag:SAG0043, sag:SAG0047, san:gbs0025, sag:SAG0905, sag:SAG0528, sag:SAG0030